Kavšček2015 - Genome-scale metabolic model of Yarrowia lipolytica (iMK735) (27410/group-assingment-team-10), a genome-scale metabolic model of Yarrowia lipolytica CLIB122: subsystems with one or two reactions

- 1 3 beta D Glucan + H2O → D Glucose in the cytosol. Endo 1 3 beta glucan glucohydrase (EC 3.2.1.58), encoded by YALI0F05390g.
- 1 3 beta D Glucan + H2O → D Glucose in the extra_organism. Exo 1 3 beta glucan glucohydrase (EC 3.2.1.58), encoded by YALI0F05390g.
Subsystem: Starch and Sucrose Metabolism

- L Asparagine + ATP + tRNA Asn R → AMP + L Asparaginyl tRNA Asn + Diphosphate in the cytosol. Asparaginyl tRNA synthetase (EC 6.1.1.22), encoded by YALI0E04939g and YALI0E05005g.
- L Asparagine + ATP + tRNA Asn R → AMP + L Asparaginyl tRNA Asn + Diphosphate in the mitochondria. asparaginyl tRNA synthetase miotchondrial (EC 6.1.1.22), encoded by YALI0E04939g.
Subsystem: Asparagine metabolism

- Chitin monomer + H2O → Acetate + Chitosan + H in the cytosol. chitin deacetylase (EC 3.5.1.41), encoded by YALI0F30833g.
Subsystem: Aminosugar Metabolism

- S Formylglutathione + H2O ⇌ Formate + Reduced glutathione + H in the cytosol. S Formylglutathione hydralase (EC 3.1.2.12), encoded by YALI0C20405g.
- Formate + NAD+ → CO2 + Nicotinamide adenine dinucleotide reduced in the cytosol. formate dehydrogenase (EC 1.2.1.2), encoded by YALI0A12353g or YALI0B22506g or YALI0C08074g or YALI0C14344g or YALI0E14256g or YALI0F13937g or YALI0F15983g or YALI0F28765g.
Subsystem: Methane Metabolism

- D Glucosamine 6 phosphate + H2O → D Fructose 6 phosphate + Ammonium in the cytosol. glucosamine 6 phosphate deaminase (EC 3.5.99.6), encoded by YALI0C01419g.
Subsystem: Glucosamine Metabolism

- D Mannitol 1 phosphate + NAD+ ⇌ D Fructose 6 phosphate + H + Nicotinamide adenine dinucleotide reduced in the cytosol. mannitol 1 phosphate 5 dehydrogenase (EC 1.1.1.17), no gene assigned.
Subsystem: Mannitol Metabolism

- O2 [cytosol] ⇌ O2 [peroxisome]. oxygen transport peroxisome, no gene assigned.
Subsystem: Transport peroxisomal